Lactobacillus taiwanensis strain 114f (Tjmoutinho/Lactobacillus): Pantothenate and CoA biosynthesis
Organism: Lactobacillus taiwanensis
9 reactions and 4 genes.
The model file names no subsystems; reactions are grouped by the subsystem or pathway that their identifiers have in BiGG, VMH, KEGG or MetaCyc, so a group may be only a fragment of its pathway.

1. ATP:pantothenate 4'-phosphotransferase (rxn12510_c), EC 2.7.1.33
   ATP + PAN <-> ADP + H+ + 4-phosphopantothenate  (cytosol)
   Genes: 508451_._12_._peg_._1746 or 508451_._12_._peg_._1746

2. (R)-4'-Phosphopantothenate:L-cysteine ligase (rxn09177_c), EC 6.3.2.5
   CTP + L-Cysteine + 4-phosphopantothenate -> PPi + CMP + 2 H+ + (R)-4'-Phosphopantothenoyl-L-cysteine  (cytosol)
   Genes: 508451_._12_._peg_._1102

3. ATP:pantothenate 4'-phosphotransferase (rxn03047_c), EC 2.7.1.33
   ATP + N-Pantothenoylcysteine <-> ADP + H+ + (R)-4'-Phosphopantothenoyl-L-cysteine  (cytosol)
   Genes: 508451_._12_._peg_._1746

4. N-[(R)-4'-Phosphopantothenoyl]-L-cysteine carboxy-lyase (rxn02341_c), EC 4.1.1.36
   H+ + (R)-4'-Phosphopantothenoyl-L-cysteine -> CO2 + Phosphopantetheine  (cytosol)
   Genes: 508451_._12_._peg_._1102 and 508451_._12_._peg_._1102

5. ATP:pantetheine-4'-phosphate adenylyltransferase (rxn02175_c), EC 2.7.7.3
   ATP + Phosphopantetheine <-> PPi + Dephospho-CoA  (cytosol)
   Genes: 508451_._12_._peg_._1204

6. ATP:dephospho-CoA 3'-phosphotransferase (rxn00100_c), EC 2.7.1.24
   ATP + Dephospho-CoA -> ADP + CoA + H+  (cytosol)
   Genes: 508451_._12_._peg_._960

7. ATP:pantothenate 4'-phosphotransferase (rxn02128_c), EC 2.7.1.33, 2.7.1.34
   ATP + Pantetheine <-> ADP + H+ + Phosphopantetheine  (cytosol)
   Genes: 508451_._12_._peg_._1746

8. [Acyl-carrier-protein] 4'-pantetheine-phosphohydrolase (rxn06022_c), EC 3.1.4.14
   2 H+ + Phosphopantetheine + apo-ACP -> H2O + ACP  (cytosol)

9. (R)-4'-Phosphopantothenate:L-cysteine ligase (rxn12512_c), EC 6.3.2.5, 6.3.2.51
   ATP + L-Cysteine + 4-phosphopantothenate -> PPi + AMP + 2 H+ + (R)-4'-Phosphopantothenoyl-L-cysteine  (cytosol)
   Genes: 508451_._12_._peg_._1102

Genes: 508451_._12_._peg_._1102, 508451_._12_._peg_._960, 508451_._12_._peg_._1204, 508451_._12_._peg_._1746